2702.99 (emmamglass/bacterialvaginosis_interactions): Pyrimidine metabolism
Organism: Gardnerella vaginalis
29 reactions and 34 genes.
The model file names no subsystems; reactions are grouped by the subsystem or pathway that their identifiers have in BiGG, VMH, KEGG or MetaCyc, so a group may be only a fragment of its pathway.
The model names genes by KEGG entries, such as gvg:HMPREF0421_21148. These are probably homologs, not this organism's own genes.

- Pseudouridine + ATP ⇌ ADP + H+ + Pseudouridine 5'-phosphate in the cytosol. ATP:pseudouridine 5'-phosphotransferase (EC 2.7.1.83), encoded by gvg:HMPREF0421_21148.
- Orotidylic acid + H+ → UMP + CO2 in the cytosol. ODCase (EC 4.1.1.23), encoded by gvg:HMPREF0421_20759 or gvg:HMPREF0421_20750.
- ATP + H+ + UMP ⇌ UDP + ADP in the cytosol. Ump Kinase (EC 2.7.4.14, 2.7.4.22, 2.7.4.4), encoded by ske:Sked_19860 or gvg:HMPREF0421_20809.
- H2O + 2 ATP + L-Glutamine + H2CO3 → Carbamoylphosphate + 2 ADP + Phosphate + L-Glutamate + 2 H+ in the cytosol. CARBPSYN-RXN (EC 6.3.5.5), encoded by gvh:HMPREF9231_0807 or gvg:HMPREF0421_20758 or haxi:HAALTHF_04080n.
- L-Aspartate + Carbamoylphosphate → N-Carbamoyl-L-aspartate + Phosphate + H+ in the cytosol. ASPCARBTRANS-RXN (EC 2.1.3.2), encoded by gvg:HMPREF0421_20748.
- H+ + N-Carbamoyl-L-aspartate ⇌ H2O + S-Dihydroorotate in the cytosol. Dihydroorotase (EC 3.5.2.3), encoded by gvg:HMPREF0421_20749.
- S-Dihydroorotate + NAD ⇌ Orotate + NADH + H+ in the cytosol. (S)-Dihydroorotate:Nad+ Oxidoreductase (EC 1.3.1.14, 1.3.3.2), encoded by gvg:HMPREF0421_20752.
- PPi + H+ + Orotidylic acid ⇌ PRPP + Orotate in the cytosol. OPRT (EC 2.4.2.10), encoded by bla:BLA_0674 or gva:HMPREF0424_0921.
- Uracil + PRPP → PPi + H+ + UMP in the cytosol. UMP diphosphorylase (EC 2.4.2.9), encoded by gvg:HMPREF0421_20089.
- Chinone + S-Dihydroorotate ⇌ Quinol + Orotate in the cytosol. (S)-dihydroorotate:quinone oxidoreductase (EC 1.3.5.2), encoded by gvh:HMPREF9231_1161.
- UppppU + H2O → UTP + H+ + UMP in the cytosol. P1,P4-Bis(5'-Uridyl)-Tetraphosphate Uridylohydrolase (EC 3.6.1.17), encoded by pas:Pars_2202.
- CTP + H2O + H+ ⇌ NH3 + UTP in the cytosol. CTP aminohydrolase (EC 3.5.4.13), encoded by gvg:HMPREF0421_20194.
- H2O + ATP + L-Glutamine + UTP → ADP + Phosphate + L-Glutamate + CTP + 2 H+ in the cytosol. CTP synthase (EC 6.3.4.2), encoded by gvg:HMPREF0421_21084.
- ATP + NH3 + UTP → ADP + Phosphate + CTP + 2 H+ in the cytosol. Utp:Ammonia Ligase (Adp-Forming) (EC 6.3.4.2), encoded by gvg:HMPREF0421_21084.
- dCTP + H2O + H+ ⇌ NH3 + dUTP in the cytosol. Dctp Deaminase (EC 3.5.4.13), encoded by gvg:HMPREF0421_20194.
- dUTP + H2O → dUMP + PPi + 2 H+ in the cytosol. Dutp Pyrophosphatase (EC 3.6.1.19, 3.6.1.23), encoded by cst:CLOST_0588 or hadh:FRZ61_49710 or gvh:HMPREF9231_1158 or gvg:HMPREF0421_20624.
- ATP + H+ + dUMP ⇌ dUDP + ADP in the cytosol. ATP:dUMP phosphotransferase (EC 2.7.4.4, 2.7.4.9), encoded by gvg:HMPREF0421_20269.
- UDP + trdrd ⇌ H2O + dUDP + trdox in the cytosol. 2'-Deoxyuridine 5'-diphosphate:oxidized-thioredoxin (EC 1.17.4.1), encoded by naa:Nps_03390 or gvh:HMPREF9231_0189 or jpo:G7058_09485 or gva:HMPREF0424_0176.
- ATP + dUDP ⇌ ADP + dUTP in the cytosol. Atp:Dudp Phosphotransferase (EC 2.7.4.6), no gene assigned.
- NADPH + H+ + trdox ⇌ NADP + trdrd in the cytosol. Thioredoxin Reductase (Nadph) (EC 1.6.4.5, 1.8.1.9), encoded by gvg:HMPREF0421_20118 or tsm:ASU32_13775 or tvo:TVG1183005 or cmr:Cycma_1744.
- CDP + trdrd ⇌ H2O + dCDP + trdox in the cytosol. 2'-Deoxycytidine diphosphate:oxidized-thioredoxin 2'-oxidoreductase (EC 1.17.4.1), encoded by naa:Nps_03390 or gvh:HMPREF9231_0189 or jpo:G7058_09485 or gva:HMPREF0424_0176.
- dCMP + ATP + H+ ⇌ dCDP + ADP in the cytosol. Cytidylate Kinase (EC 2.7.4.14, 2.7.4.25), encoded by ske:Sked_19860.
- 5-10-Methylenetetrahydrofolate + dUMP → dTMP + Dihydrofolate in the cytosol. 5,10-Methylenetetrahydrofolate:dUMP C-methyltransferase (EC 2.1.1.45), encoded by gvg:HMPREF0421_20547.
- dTMP + ATP + H+ ⇌ dTDP + ADP in the cytosol. Thymidylate Kinase (EC 2.7.4.12, 2.7.4.13, 2.7.4.9), encoded by gvg:HMPREF0421_20269.
- ATP + dTDP ⇌ TTP + ADP in the cytosol. Atp:Dtdp Phosphotransferase (EC 2.7.4.6), no gene assigned.
- ATP + CMP + H+ ⇌ CDP + ADP in the cytosol. Cytidylate Kinase (EC 2.7.4.14, 2.7.4.25), encoded by ske:Sked_19860.
- H2O + CMP ⇌ Cytosine + alpha-D-Ribose 5-phosphate in the cytosol. Cytidine-5'-Monophosphate Phosphoribohydrolase (EC 3.2.2.10), encoded by fes:HER31_09175.
- Deoxycytidine + H2O + H+ ⇌ Deoxyuridine + NH3 in the cytosol. Deoxycytidine aminohydrolase (EC 3.5.4.14, 3.5.4.5), encoded by gva:HMPREF0424_0498.
- Cytidine + H2O + H+ ⇌ Uridine + NH3 in the cytosol. Cytidine Deaminase (EC 3.5.4.5), encoded by gva:HMPREF0424_0498.